Nitrogen cycle - Paenibacillus macerans
KEGG pathway pmae01310
Organism: Paenibacillus macerans (Prokaryotes > Bacteria > Bacilli > Paenibacillus)
Projected from a reference pathway through KEGG orthologs, so not all of it need apply to this organism.
Only part of this genome's gene assignments is listed here.
Class: Pathway map

[Assimilatory nitrate reduction, nitrate => ammonia (module M00531, complete in this genome)]
Step 1: Nitrate => Nitrite. Nitrite + Acceptor + H2O <=> Nitrate + Reduced acceptor (R00798, EC 1.7.99.-). Catalysed by nitrate reductase / nitrite oxidoreductase, alpha subunit: LMZ02_14415, LMZ02_22005; nitrate reductase / nitrite oxidoreductase, beta subunit: narH (LMZ02_14420), narH (LMZ02_22000); assimilatory nitrate reductase catalytic subunit: LMZ02_07955; nitrate reductase gamma subunit: narI (LMZ02_14430), narI (LMZ02_21990).
Step 2: Nitrite => Ammonia. Ammonia + 3 NAD+ + 2 H2O <=> Nitrite + 3 NADH + 3 H+ (R00787, EC 1.7.1.4). Catalysed by nitrite reductase [NAD(P)H] small subunit: nirD (LMZ02_03130), nirD (LMZ02_25420); nitrite reductase [NAD(P)H] large subunit: nirB (LMZ02_03135), nirB (LMZ02_25425). Alternatively: Ammonia + 3 NADP+ + 2 H2O <=> Nitrite + 3 NADPH + 3 H+ (R00789, EC 1.7.1.4). Catalysed by nitrite reductase [NAD(P)H] small subunit: nirD; nitrite reductase [NAD(P)H] large subunit: nirB.

[Further reactions]
Nitrogen => Ammonia. 16 ATP + Nitrogen + 8 Reduced ferredoxin + 8 H+ + 16 H2O <=> 16 Orthophosphate + 16 ADP + 8 Oxidized ferredoxin + 2 Ammonia + Hydrogen (R05185, EC 1.18.6.1). Catalysed by nitrogenase molybdenum-iron protein alpha chain: nifD (LMZ02_18535); nitrogenase iron protein NifH: nifH (LMZ02_18530); nitrogenase molybdenum-iron protein beta chain: nifK (LMZ02_18540).
Nitrate => Nitrite. Nitrate + Hydroquinone <=> Nitrite + Quinone + H2O (R09497, EC 1.7.5.1). Catalysed by nitrate reductase / nitrite oxidoreductase, alpha subunit: LMZ02_14415, LMZ02_22005; nitrate reductase / nitrite oxidoreductase, beta subunit: narH; nitrate reductase gamma subunit: narI.

[Modules complete in this genome]
Assimilatory nitrate reduction, nitrate => ammonia (M00531)
Nitrogen fixation, nitrogen => ammonia (M00175)
